Glycerophospholipid metabolism in Bacillus cereus HuA2 4 (part 2 of 2)
Subsystem of AGORA2 Bacillus cereus HuA2 4, a genome-scale metabolic model of Bacillus cereus HuA2 4, version 2.01. It holds 204 reactions and 87 genes.

reaction | equation | compartment | EC | gene rule | PMID
isotetradecanoyl-1-acylglycerol-3-phosphate O-acyltransferase | 1-isotetradecanoyl-sn-glycerol 3-phosphate (12-methyl-tridecanoyl, iso-C14) + fa1coa,Iso-C14:0 CoA Isotetradecanoyl-CoA → Coenzyme A + proton + 1,2-diisotetradecanoyl-sn-glycerol 3-phosphate (12-methyl-tridecanoyl, iso-C14) | cytosol | 2.3.1.51 | WP_002141628.1 or IG7_RS28235 or WP_002091412.1 or IG7_RS10345 | -
isotetradecanoyl-phosphatidate cytidylyltransferase | CTP + proton + 1,2-diisotetradecanoyl-sn-glycerol 3-phosphate (12-methyl-tridecanoyl, iso-C14) → CDP-1,2-diisotetradecanoylglycerol (12-methyl-tridecanoyl, iso-C14) + Diphosphate | cytosol | 2.7.7.41 | WP_002088171.1 or IG7_RS17770 | -
isotetradecanoyl-CDPdiacylglycerolsn-glycerol-3-phosphate 3-phosphatidyltransferase | CDP-1,2-diisotetradecanoylglycerol (12-methyl-tridecanoyl, iso-C14) + Glycerol 3-phosphate → CMP + proton + Phosphatidylglycerophosphate (12-methyltridecanoyl, iso-C14) | cytosol | 2.7.8.5 | IG7_RS17310 or WP_002014596.1 | -
isotetradecanoyl-Phosphatidylglycerophosphate phosphohydrolase | Water + Phosphatidylglycerophosphate (12-methyltridecanoyl, iso-C14) → Phosphatidylglycerol (12-methyltridecanoyl, iso-C14) + hydrogenphosphate | cytosol | 3.1.3.27 | WP_002015902.1 or (IG7_RS10635 or IG7_RS22390 or IG7_RS05705) | -
isotetradecanoyl-CDPdiacylglycerol-serine O-phosphatidyltransferase | CDP-1,2-diisotetradecanoylglycerol (12-methyl-tridecanoyl, iso-C14) + L-serine → CMP + proton + Phosphatidylserine (12-methyl-tridecanoyl, iso-C14) | cytosol | 2.7.8.8 | IG7_RS04170 or IG7_RS06355 or WP_002085344.1 or IG7_RS12175 or WP_002011698.1 or WP_002140635.1 | -
isotetradecanoyl-phosphatidylserine decarboxylase | proton + Phosphatidylserine (12-methyl-tridecanoyl, iso-C14) → Carbon dioxide + Phosphatidylethanolamine (12-methyl-tridecanoyl, iso-C14) | cytosol | 4.1.1.65 | IG7_RS20375 | -
isopentadecanoyl-glycerol-3-phosphate O-acyltransferase | Glycerol 3-phosphate + proton + fa3coa,Iso-C15:0 CoA Isopentadecanoyl-CoA → 1-isopentadecanoyl-sn-glycerol 3-phosphate (13-methyl-tetradecanoyl, iso-C15) + Coenzyme A | cytosol | 2.3.1.15 | (WP_002014306.1 or WP_002085555.1) or (IG7_RS17925 and IG7_RS16410) | -
isopentadecanoyl-1-acylglycerol-3-phosphate O-acyltransferase | 1-isopentadecanoyl-sn-glycerol 3-phosphate (13-methyl-tetradecanoyl, iso-C15) + fa3coa,Iso-C15:0 CoA Isopentadecanoyl-CoA → Coenzyme A + proton + 1,2-diisopentadecanoyl-sn-glycerol 3-phosphate (13-methyl-tetradecanoyl, iso-C15) | cytosol | 2.3.1.51 | WP_002141628.1 or WP_002091412.1 or IG7_RS28235 or IG7_RS10345 | -
isopentadecanoyl-phosphatidate cytidylyltransferase | CTP + proton + 1,2-diisopentadecanoyl-sn-glycerol 3-phosphate (13-methyl-tetradecanoyl, iso-C15) → CDP-1,2-diisopentadecanoylglycerol (13-methyl-tetradecanoyl, iso-C15) + Diphosphate | cytosol | 2.7.7.41 | IG7_RS17770 or WP_002088171.1 | -
isopentadecanoyl-CDPdiacylglycerolsn-glycerol-3-phosphate 3-phosphatidyltransferase | CDP-1,2-diisopentadecanoylglycerol (13-methyl-tetradecanoyl, iso-C15) + Glycerol 3-phosphate → CMP + proton + Phosphatidylglycerophosphate (13-methyltetradecanoyl, iso-C15) | cytosol | 2.7.8.5 | IG7_RS17310 or WP_002014596.1 | -
isopentadecanoyl-Phosphatidylglycerophosphate phosphohydrolase | Water + Phosphatidylglycerophosphate (13-methyltetradecanoyl, iso-C15) → Phosphatidylglycerol (13-methyltetradecanoyl, iso-C15) + hydrogenphosphate | cytosol | 3.1.3.27 | WP_002015902.1 or (IG7_RS05705 or IG7_RS22390 or IG7_RS10635) | -
isopentadecanoyl-CDPdiacylglycerol-serine O-phosphatidyltransferase | CDP-1,2-diisopentadecanoylglycerol (13-methyl-tetradecanoyl, iso-C15) + L-serine → CMP + proton + Phosphatidylserine (13-methyl-tetradecanoyl, iso-C15) | cytosol | 2.7.8.8 | IG7_RS04170 or WP_002085344.1 or WP_002011698.1 or WP_002140635.1 or IG7_RS12175 or IG7_RS06355 | -
isopentadecanoyl-phosphatidylserine decarboxylase | proton + Phosphatidylserine (13-methyl-tetradecanoyl, iso-C15) → Carbon dioxide + Phosphatidylethanolamine (13-methyl-tetradecanoyl, iso-C15) | cytosol | 4.1.1.65 | IG7_RS20375 | -
isohexadecanoyl-glycerol-3-phosphate O-acyltransferase | Glycerol 3-phosphate + proton + fa6coa,Iso-C16:0 CoA Isohexadecanoyl-CoA → 1-isohexadecanoyl-sn-glycerol 3-phosphate (14-methyl-pentadecanoyl, iso-C16) + Coenzyme A | cytosol | 2.3.1.15 | (WP_002014306.1 or WP_002085555.1) or (IG7_RS17925 and IG7_RS16410) | -
isohexadecanoyl-1-acylglycerol-3-phosphate O-acyltransferase | 1-isohexadecanoyl-sn-glycerol 3-phosphate (14-methyl-pentadecanoyl, iso-C16) + fa6coa,Iso-C16:0 CoA Isohexadecanoyl-CoA → Coenzyme A + proton + 1,2-diisohexadecanoyl-sn-glycerol 3-phosphate (14-methyl-pentadecanoyl, iso-C16) | cytosol | 2.3.1.51 | IG7_RS10345 or WP_002091412.1 or IG7_RS28235 or WP_002141628.1 | -
isohexadecanoyl-phosphatidate cytidylyltransferase | CTP + proton + 1,2-diisohexadecanoyl-sn-glycerol 3-phosphate (14-methyl-pentadecanoyl, iso-C16) → CDP-1,2-diisohexadecanoylglycerol (14-methyl-pentadecanoyl, iso-C16) + Diphosphate | cytosol | 2.7.7.41 | WP_002088171.1 or IG7_RS17770 | -
isohexadecanoyl-CDPdiacylglycerolsn-glycerol-3-phosphate 3-phosphatidyltransferase | CDP-1,2-diisohexadecanoylglycerol (14-methyl-pentadecanoyl, iso-C16) + Glycerol 3-phosphate → CMP + proton + Phosphatidylglycerophosphate (14-methylpentadecanoyl, iso-C16) | cytosol | 2.7.8.5 | WP_002014596.1 or IG7_RS17310 | -
isohexadecanoyl-Phosphatidylglycerophosphate phosphohydrolase | Water + Phosphatidylglycerophosphate (14-methylpentadecanoyl, iso-C16) → Phosphatidylglycerol (14-methylpentadecanoyl, iso-C16) + hydrogenphosphate | cytosol | 3.1.3.27 | WP_002015902.1 or (IG7_RS22390 or IG7_RS10635 or IG7_RS05705) | -
isohexadecanoyl-CDPdiacylglycerol-serine O-phosphatidyltransferase | CDP-1,2-diisohexadecanoylglycerol (14-methyl-pentadecanoyl, iso-C16) + L-serine → CMP + proton + Phosphatidylserine (14-methyl-pentadecanoyl, iso-C16) | cytosol | 2.7.8.8 | IG7_RS04170 or IG7_RS06355 or WP_002085344.1 or WP_002011698.1 or IG7_RS12175 or WP_002140635.1 | -
isohexadecanoyl-phosphatidylserine decarboxylase | proton + Phosphatidylserine (14-methyl-pentadecanoyl, iso-C16) → Carbon dioxide + Phosphatidylethanolamine (14-methyl-pentadecanoyl, iso-C16) | cytosol | 4.1.1.65 | IG7_RS20375 | -
isoheptadecanoyl-glycerol-3-phosphate O-acyltransferase | Glycerol 3-phosphate + fa11coa, Iso-C17:0 CoA Isoheptadecanoyl-CoA → 1-isoheptadecanoyl-sn-glycerol 3-phosphate (15-methyl-hexadecanoyl, iso-C17) + Coenzyme A | cytosol | 2.3.1.15 | (WP_002085555.1 or WP_002014306.1) or (IG7_RS16410 and IG7_RS17925) | -
isoheptadecanoyl-1-acylglycerol-3-phosphate O-acyltransferase | 1-isoheptadecanoyl-sn-glycerol 3-phosphate (15-methyl-hexadecanoyl, iso-C17) + fa11coa, Iso-C17:0 CoA Isoheptadecanoyl-CoA → Coenzyme A + 1,2-diisoheptadecanoyl-sn-glycerol 3-phosphate (15-methyl-hexadecanoyl, iso-C17) | cytosol | 2.3.1.51 | IG7_RS10345 or WP_002141628.1 or IG7_RS28235 or WP_002091412.1 | -
isoheptadecanoyl-phosphatidate cytidylyltransferase | CTP + proton + 1,2-diisoheptadecanoyl-sn-glycerol 3-phosphate (15-methyl-hexadecanoyl, iso-C17) → CDP-1,2-diisoheptadecanoylglycerol (15-methyl-hexadecanoyl, iso-C17) + Diphosphate | cytosol | 2.7.7.41 | IG7_RS17770 or WP_002088171.1 | -
isoheptadecanoyl-CDPdiacylglycerolsn-glycerol-3-phosphate 3-phosphatidyltransferase | CDP-1,2-diisoheptadecanoylglycerol (15-methyl-hexadecanoyl, iso-C17) + Glycerol 3-phosphate → CMP + proton + Phosphatidylglycerophosphate (15-methyl-hexadecanoyl, iso-C17) | cytosol | 2.7.8.5 | WP_002014596.1 or IG7_RS17310 | -
isoheptadecanoyl-Phosphatidylglycerophosphate phosphohydrolase | Water + Phosphatidylglycerophosphate (15-methyl-hexadecanoyl, iso-C17) → Phosphatidylglycerol (15-methyl-hexadecanoyl, iso-C17) + hydrogenphosphate | cytosol | 3.1.3.27 | WP_002015902.1 or (IG7_RS05705 or IG7_RS10635 or IG7_RS22390) | -
isoheptadecanoyl-CDPdiacylglycerol-serine O-phosphatidyltransferase | CDP-1,2-diisoheptadecanoylglycerol (15-methyl-hexadecanoyl, iso-C17) + L-serine → CMP + proton + Phosphatidylserine (15-methyl-hexadecanoyl, iso-C17) | cytosol | 2.7.8.8 | IG7_RS04170 or IG7_RS06355 or WP_002085344.1 or IG7_RS12175 or WP_002011698.1 or WP_002140635.1 | -
isoheptadecanoyl-phosphatidylserine decarboxylase | proton + Phosphatidylserine (15-methyl-hexadecanoyl, iso-C17) → Carbon dioxide + Phosphatidylethanolamine (15-methyl-hexadecanoyl, iso-C17) | cytosol | 4.1.1.65 | IG7_RS20375 | -
isoheptadecanoyl-phosphatidic acid phosphatase | Water + 1,2-diisoheptadecanoyl-sn-glycerol 3-phosphate (15-methyl-hexadecanoyl, iso-C17) → 1,2-Diisoheptadecanoyl-sn-glycerol + hydrogenphosphate | cytosol | 3.1.3.4 | - | -
isoheptadecanoyl-Diacylglycerol kinase | 1,2-Diisoheptadecanoyl-sn-glycerol + ATP → ADP + proton + 1,2-diisoheptadecanoyl-sn-glycerol 3-phosphate (15-methyl-hexadecanoyl, iso-C17) | cytosol | 2.7.1.107 | WP_002010051.1 or WP_002143170.1 or IG7_RS20195 or WP_002140373.1 | -
glycerol-3-phosphate cytidylyltransferase | CTP + Glycerol 3-phosphate + proton → CDPglycerol + Diphosphate | cytosol | 2.7.7.39 | - | -
Glycerol-3-Phosphate Dehydrogenase (NAD) | Glycerol 3-phosphate + Nicotinamide adenine dinucleotide ⇌ Dihydroxyacetone phosphate + proton + Nicotinamide adenine dinucleotide - reduced | cytosol | 1.1.1.94 | IG7_RS06790 or IG7_RS06790 | -
Alkaline Phosphatase | Dihydroxyacetone phosphate + Water → glycerone + hydrogenphosphate | cytosol | 3.1.3.1 | IG7_RS15220 or WP_002143668.1 or WP_002140266.1 or WP_002143538.1 or WP_002143184.1 or IG7_RS20400 or WP_002142513.1 or WP_002140485.1 or WP_002014319.1 or WP_002030031.1 | -
Acyl-CoA:glycerone-phosphate O-acyltransferase | Acyl coenzyme A + Dihydroxyacetone phosphate ⇌ 1-acylglycerone 3-phosphate(2-) + Coenzyme A + proton | cytosol | - | WP_002143920.1 or IG7_RS25570 | -
glycerol-3-phosphate dehydrogenase (NADP) | Glycerol 3-phosphate + Nicotinamide adenine dinucleotide phosphate → Dihydroxyacetone phosphate + proton + Nicotinamide adenine dinucleotide phosphate - reduced | cytosol | 1.1.1.94 | IG7_RS06790 or IG7_RS06790 | -
glycerol-3-phosphate dehydrogenase (ubiquinone-8) | Glycerol 3-phosphate + Ubiquinone-8 → Dihydroxyacetone phosphate + Ubiquinol-8 | cytosol | 1.1.99.5 | WP_002140714.1 or WP_002011813.1 | -
glycerol-3-phosphate dehydrogenase (menaquinone-8) | Glycerol 3-phosphate + Menaquinone 8 → Dihydroxyacetone phosphate + Menaquinol 8 | cytosol | 1.1.99.5 | IG7_RS04570 | -
glycerol-3-phosphate dehydrogenase (demethylmenaquinone-8) | 2-Demethylmenaquinone 8 + Glycerol 3-phosphate → 2-Demethylmenaquinol 8 + Dihydroxyacetone phosphate | cytosol | 1.1.99.5 | IG7_RS04570 | -
glycerol 3 phosphate dehydrogenase FAD irreversible | Flavin adenine dinucleotide oxidized + Glycerol 3-phosphate → Dihydroxyacetone phosphate + Flavin adenine dinucleotide reduced | cytosol | - | IG7_RS04570 or (WP_002011813.1 or WP_002140714.1) | -
Glycerophosphodiester glycerophosphohydrolase | Glycerophosphodiester + Water ⇌ Glycerol 3-phosphate + proton + alcohol | cytosol | - | WP_033716363.1 | -
Phosphatidylserine syntase (n-C14:0) | CDP-1,2-ditetradecanoylglycerol + L-serine → CMP + proton + phosphatidylserine (ditetradecanoyl, n-C14:0) | cytosol | 2.7.8.8 | WP_002140635.1 or WP_002011698.1 or IG7_RS12175 or WP_002085344.1 or IG7_RS06355 or IG7_RS04170 | -
Phosphatidylserine decarboxylase (n-C14:0) | proton + phosphatidylserine (ditetradecanoyl, n-C14:0) → Carbon dioxide + phosphatidylethanolamine (ditetradecanoyl, n-C14:0) | cytosol | 4.1.1.65 | IG7_RS20375 | -
anteisopentadecanoyl-UDP-glucosyltransferase (monoglucosyl) | 1,2-Dianteisopentadecanoyl-sn-glycerol + UDPglucose ⇌ proton + Monoglucosyl-1,2 dianteisopentadecanoylglycerol + UDP | cytosol | - | IG7_RS01895 | -
anteisopentadecanoyl-UDP-glucosyltransferase (diglucosyl) | Monoglucosyl-1,2 dianteisopentadecanoylglycerol + UDPglucose ⇌ Diglucosyl-1,2 dianteisopentadecanoylglycerol + proton + UDP | cytosol | - | IG7_RS01895 | -
apolipoprotein N acyl transferase | Acetyl-CoA + Water + 2,3,4,5-Tetrahydrodipicolinate ⇌ N Acetyl L 2 amino 6 oxopimelate + Coenzyme A | cytosol | 2.3.1.- | 1053203.3.3854.peg | -
6-carboxyhexanoate-CoA ligase | ATP + Coenzyme A + Pimelate → AMP + Pimeloyl-CoA + Diphosphate | cytosol | 6.2.1.14 | - | -
CTP:D-fructose-6-phosphate 1-phosphotransferase | CTP + D-Fructose 6-phosphate ⇌ CDP + D-Fructose 1,6-bisphosphate + proton | cytosol | - | WP_002009621.1 or IG7_RS26060 or IG7_RS26065 | -
1,2-Diacyl-3-beta-D-galactosyl-sn-glycerol acylhydrolase | D-Galactosyldiacylglycerol + 2 Water ⇌ Galactosylglycerol + 2 R total + 2 proton | cytosol | - | IG7_RS12640 | -
diacylglycerol kinase (n-C12:0) | 1,2-Diacyl-sn-glycerol (didodecanoyl, n-C12:0) + ATP → ADP + proton + 1,2-didodecanoyl-sn-glycerol 3-phosphate | cytosol | 2.7.1.107 | WP_002143170.1 or WP_002010051.1 or IG7_RS20195 or WP_002140373.1 | -
diacylglycerol kinase (n-C14:0) | 1,2-Diacyl-sn-glycerol (ditetradecanoyl, n-C14:0) + ATP → ADP + proton + 1,2-ditetradecanoyl-sn-glycerol 3-phosphate | cytosol | 2.7.1.107 | WP_002140373.1 or WP_002143170.1 or WP_002010051.1 or IG7_RS20195 | -
diacylglycerol kinase (n-C14:1) | 1,2-Diacyl-sn-glycerol (ditetradec-7-enoyl, n-C14:1) + ATP → ADP + proton + 1,2-ditetradec-7-enoyl-sn-glycerol 3-phosphate | cytosol | 2.7.1.107 | IG7_RS20195 or WP_002143170.1 or WP_002010051.1 or WP_002140373.1 | -
diacylglycerol kinase (n-C16:0) | 1,2-Diacyl-sn-glycerol (dihexadecanoyl, n-C16:0) + ATP → ADP + proton + 1,2-dihexadecanoyl-sn-glycerol 3-phosphate | cytosol | 2.7.1.107 | WP_002143170.1 or WP_002010051.1 or IG7_RS20195 or WP_002140373.1 | -
diacylglycerol kinase (n-C16:1) | 1,2-Diacyl-sn-glycerol (dihexadec-9-enoyl, n-C16:1) + ATP → ADP + proton + 1,2-dihexadec-9-enoyl-sn-glycerol 3-phosphate | cytosol | 2.7.1.107 | WP_002140373.1 or IG7_RS20195 or WP_002143170.1 or WP_002010051.1 | -
diacylglycerol kinase (n-C18:1) | 1,2-Diacyl-sn-glycerol (dioctadec-11-enoyl, n-C18:1) + ATP → ADP + proton + 1,2-dioctadec-11-enoyl-sn-glycerol 3-phosphate | cytosol | 2.7.1.107 | WP_002140373.1 or WP_002143170.1 or IG7_RS20195 or WP_002010051.1 | -
Ethanolamine-Phosphate Cytidylyltransferase | (2-Aminoethyl)phosphonate + CTP + proton → CMP-2-aminoethylphosphonate + Diphosphate | cytosol | 2.7.7.14 | IG7_RS20345 | -
Glycerol 1,2-cyclic phosphate 2-glycerophosphohydrolase | Glycerol 1,2-cyclic phosphate + Water ⇌ DL-Glyceryl 1-phosphate | cytosol | - | WP_033716363.1 | -
Glycerophosphodiester Phosphodiesterase (Glycerophosphocholine) | sn-Glycero-3-phosphocholine + Water → Choline + Glycerol 3-phosphate + proton | cytosol | 3.1.4.2, 3.1.4.46 | (IG7_RS02330 or IG7_RS19565 or WP_002125149.1 or IG7_RS25415) or IG7_RS12390 or WP_033716363.1 | -
Choline dehydrogenase (NADP) | Choline + Nicotinamide adenine dinucleotide phosphate ⇌ betaine aldehyde + proton + Nicotinamide adenine dinucleotide phosphate - reduced | cytosol | - | WP_002142609.1 or WP_002142740.1 or IG7_RS12465 or IG7_RS20525 or WP_002140691.1 or WP_002141613.1 or IG7_RS10450 or WP_002141979.1 | -
Phosphatidylcholine:Sterol O-Acyltransferase | cholesterol + Phosphatidylcholine → lysophosphatidylcholine + cholesterol ester | cytosol | 2.3.1.43 | IG7_RS19265 or WP_002143062.1 | -
Lysolecithin 2,3-acylmutase | 2-Acyl-Sn-Glycero-3-Phosphocholine ⇌ lysophosphatidylcholine | cytosol | - | IG7_RS00455 or WP_002029377.1 | -
Lysoplasmalogen Ethanolamine Phosphohydrolase | 1-(1-Alkenyl)-Sn-Glycero-3-Phosphoethanolamine + Water → 1-(1-Alkenyl)-Sn-Glycerol + O-phosphonatoethanaminium(1-) + proton | cytosol | 3.1.4.38 | WP_002140392.1 | -
Phosphoethanolamine Cytidyltransferase | CTP + O-phosphonatoethanaminium(1-) + proton → CDP-ethanolamine(1-) + Diphosphate | cytosol | 2.7.7.14 | IG7_RS20345 | -
Alkyl Acylglycerol Phosphoethanolamine Transferase | 1-alkyl 2-acylglycerol + CDP-ethanolamine(1-) + proton → 1-alkyl 2-acylglycerol 3-phosphoethanolamine + CMP + Water | cytosol | - | IG7_RS18240 or WP_002014738.1 | -
anteisopentadecanoyl-Diacylglycerol kinase | 1,2-Dianteisopentadecanoyl-sn-glycerol + ATP → ADP + proton + 1,2-dianteisopentadecanoyl-sn-glycerol 3-phosphate (12-methyl-tetradecanoyl, anteiso-C15) | cytosol | 2.7.1.107 | WP_002143170.1 or IG7_RS20195 or WP_002010051.1 or WP_002140373.1 | -
isohexadecanoyl-Diacylglycerol kinase | 1,2-Diisohexadecanoyl-sn-glycerol + ATP → ADP + proton + 1,2-diisohexadecanoyl-sn-glycerol 3-phosphate (14-methyl-pentadecanoyl, iso-C16) | cytosol | 2.7.1.107 | WP_002010051.1 or WP_002143170.1 or IG7_RS20195 or WP_002140373.1 | -
isopentadecanoyl-Diacylglycerol kinase | 1,2-Diisopentadecanoyl-sn-glycerol + ATP → ADP + proton + 1,2-diisopentadecanoyl-sn-glycerol 3-phosphate (13-methyl-tetradecanoyl, iso-C15) | cytosol | 2.7.1.107 | WP_002140373.1 or WP_002010051.1 or WP_002143170.1 or IG7_RS20195 | -
isotetradecanoyl-Diacylglycerol kinase | 1,2-Diisotetradecanoyl-sn-glycerol + ATP → ADP + proton + 1,2-diisotetradecanoyl-sn-glycerol 3-phosphate (12-methyl-tridecanoyl, iso-C14) | cytosol | 2.7.1.107 | WP_002140373.1 or IG7_RS20195 or WP_002143170.1 or WP_002010051.1 | -
Lysophospholipase L1 (2-acylglycerophosphoethanolamine, n-C12:0) | 1-Acyl-sn-glycero-3-phosphoethanolamine (n-C12:0) + Water → laurate + sn-Glycero-3-phosphoethanolamine + proton | cytosol | 3.1.1.5 | IG7_RS22380 or IG7_RS08300 | -
Glycerophosphodiester phosphodiesterase (Glycerophosphoethanolamine) | sn-Glycero-3-phosphoethanolamine + Water → Ethanolamine + Glycerol 3-phosphate + proton | cytosol | 3.1.4.46 | (IG7_RS02330 or IG7_RS25415 or WP_002125149.1 or IG7_RS19565) or IG7_RS12390 or WP_033716363.1 | -
Lysophospholipase L1 (2-acylglycerophosphoethanolamine, n-C14:0) | 1-Acyl-sn-glycero-3-phosphoethanolamine (n-C14:0) + Water → sn-Glycero-3-phosphoethanolamine + proton + tetradecanoate (n-C14:0) | cytosol | 3.1.1.5 | IG7_RS22380 or IG7_RS08300 | -
Lysophospholipase L1 (2-acylglycerophosphoethanolamine, n-C14:1) | 1-Acyl-sn-glycero-3-phosphoethanolamine (n-C14:1) + Water → sn-Glycero-3-phosphoethanolamine + proton + tetradecenoate (n-C14:1) | cytosol | 3.1.1.5 | IG7_RS22380 or IG7_RS08300 | -
Lysophospholipase L1 (2-acylglycerophosphoethanolamine, n-C16:0) | 1-Acyl-sn-glycero-3-phosphoethanolamine (n-C16:0) + Water → sn-Glycero-3-phosphoethanolamine + proton + Hexadecanoate (n-C16:0) | cytosol | 3.1.1.5 | IG7_RS08300 or IG7_RS22380 | -
Lysophospholipase L1 (2-acylglycerophosphoethanolamine, n-C16:1) | 1-Acyl-sn-glycero-3-phosphoethanolamine (n-C16:1) + Water → sn-Glycero-3-phosphoethanolamine + proton + Hexadecenoate (n-C16:1) | cytosol | 3.1.1.5 | IG7_RS08300 or IG7_RS22380 | -
Lysophospholipase L1 (2-acylglycerophosphoethanolamine, n-C18:0) | 1-Acyl-sn-glycero-3-phosphoethanolamine (n-C18:0) + Water → sn-Glycero-3-phosphoethanolamine + proton + octadecanoate (n-C18:0) | cytosol | 3.1.1.5 | IG7_RS22380 or IG7_RS08300 | -
Lysophospholipase L1 (2-acylglycerophosphoethanolamine, n-C18:1) | 1-Acyl-sn-glycero-3-phosphoethanolamine (n-C18:1) + Water → sn-Glycero-3-phosphoethanolamine + proton + octadecenoate (n-C18:1) | cytosol | 3.1.1.5 | IG7_RS08300 or IG7_RS22380 | -
Lysophospholipase L1 (2-acylglycerophosphoglycerol, n-C12:0) | 1-Acyl-sn-glycero-3-phosphoglycerol (n-C12:0) + Water → laurate + Glycerophosphoglycerol + proton | cytosol | 3.1.1.5 | IG7_RS08300 or IG7_RS22380 | -
Glycerophosphodiester phosphodiesterase (Glycerophosphoglycerol) | Glycerophosphoglycerol + Water → Glycerol 3-phosphate + Glycerol + proton | cytosol | 3.1.4.46 | (IG7_RS25415 or IG7_RS19565 or WP_002125149.1 or IG7_RS02330) or IG7_RS12390 | -
Lysophospholipase L1 (2-acylglycerophosphoglycerol, n-C14:0) | 1-Acyl-sn-glycero-3-phosphoglycerol (n-C14:0) + Water → Glycerophosphoglycerol + proton + tetradecanoate (n-C14:0) | cytosol | 3.1.1.5 | IG7_RS22380 or IG7_RS08300 | -
Lysophospholipase L1 (2-acylglycerophosphoglycerol, n-C14:1) | 1-Acyl-sn-glycero-3-phosphoglycerol (n-C14:1) + Water → Glycerophosphoglycerol + proton + tetradecenoate (n-C14:1) | cytosol | 3.1.1.5 | IG7_RS22380 or IG7_RS08300 | -
Lysophospholipase L1 (2-acylglycerophosphoglycerol, n-C16:0) | 1-Acyl-sn-glycero-3-phosphoglycerol (n-C16:0) + Water → Glycerophosphoglycerol + proton + Hexadecanoate (n-C16:0) | cytosol | 3.1.1.5 | IG7_RS08300 or IG7_RS22380 | -
Lysophospholipase L1 (2-acylglycerophosphoglycerol, n-C16:1) | 1-Acyl-sn-glycero-3-phosphoglycerol (n-C16:1) + Water → Glycerophosphoglycerol + proton + Hexadecenoate (n-C16:1) | cytosol | 3.1.1.5 | IG7_RS08300 or IG7_RS22380 | -
Lysophospholipase L1 (2-acylglycerophosphoglycerol, n-C18:0) | 1-Acyl-sn-glycero-3-phosphoglycerol (n-C18:0) + Water → Glycerophosphoglycerol + proton + octadecanoate (n-C18:0) | cytosol | 3.1.1.5 | IG7_RS22380 or IG7_RS08300 | -
Lysophospholipase L1 (2-acylglycerophosphoglycerol, n-C18:1) | 1-Acyl-sn-glycero-3-phosphoglycerol (n-C18:1) + Water → Glycerophosphoglycerol + proton + octadecenoate (n-C18:1) | cytosol | 3.1.1.5 | IG7_RS08300 or IG7_RS22380 | -
Lysophospholipase L2 (2-acylglycerophosphotidate, n-C12:0) | 2-dodecanoyl-sn-glycerol 3-phosphate + Water → laurate + Glycerol 3-phosphate + 2 proton | cytosol | 3.1.1.5 | IG7_RS22380 or IG7_RS08300 | -
Lysophospholipase L2 (2-acylglycerophosphotidate, n-C14:0) | 2-tetradecanoyl-sn-glycerol 3-phosphate + Water → Glycerol 3-phosphate + 2 proton + tetradecanoate (n-C14:0) | cytosol | 3.1.1.5 | IG7_RS08300 or IG7_RS22380 | -
Lysophospholipase L2 (2-acylglycerophosphotidate, n-C14:1) | 2-tetradec-7-enoyl-sn-glycerol 3-phosphate + Water → Glycerol 3-phosphate + 2 proton + tetradecenoate (n-C14:1) | cytosol | 3.1.1.5 | IG7_RS08300 or IG7_RS22380 | -
Lysophospholipase L2 (2-acylglycerophosphotidate, n-C16:0) | 2-hexadecanoyl-sn-glycerol 3-phosphate + Water → Glycerol 3-phosphate + 2 proton + Hexadecanoate (n-C16:0) | cytosol | 3.1.1.5 | IG7_RS08300 or IG7_RS22380 | -
Lysophospholipase L2 (2-acylglycerophosphotidate, n-C16:1) | 2-hexadec-9-enoyl-sn-glycerol 3-phosphate + Water → Glycerol 3-phosphate + 2 proton + Hexadecenoate (n-C16:1) | cytosol | 3.1.1.5 | IG7_RS22380 or IG7_RS08300 | -
Lysophospholipase L2 (2-acylglycerophosphotidate, n-C18:0) | 2-octadecanoyl-sn-glycerol 3-phosphate + Water → Glycerol 3-phosphate + 2 proton + octadecanoate (n-C18:0) | cytosol | 3.1.1.5 | IG7_RS22380 or IG7_RS08300 | -
Lysophospholipase L2 (2-acylglycerophosphotidate, n-C18:1) | 2-octadec-11-enoyl-sn-glycerol 3-phosphate + Water → Glycerol 3-phosphate + 2 proton + octadecenoate (n-C18:1) | cytosol | 3.1.1.5 | IG7_RS08300 or IG7_RS22380 | -
Lysophospholipase L2 (2-acylglycerophosphoethanolamine, n-C12:0) | 2-Acyl-sn-glycero-3-phosphoethanolamine (n-C12:0) + Water → laurate + sn-Glycero-3-phosphoethanolamine + proton | cytosol | 3.1.1.5 | IG7_RS22380 or IG7_RS08300 | -
Lysophospholipase L2 (2-acylglycerophosphoethanolamine, n-C14:0) | 2-Acyl-sn-glycero-3-phosphoethanolamine (n-C14:0) + Water → sn-Glycero-3-phosphoethanolamine + proton + tetradecanoate (n-C14:0) | cytosol | 3.1.1.5 | IG7_RS22380 or IG7_RS08300 | -
Lysophospholipase L2 (2-acylglycerophosphoethanolamine, n-C14:1) | 2-Acyl-sn-glycero-3-phosphoethanolamine (n-C14:1) + Water → sn-Glycero-3-phosphoethanolamine + proton + tetradecenoate (n-C14:1) | cytosol | 3.1.1.5 | IG7_RS08300 or IG7_RS22380 | -
Lysophospholipase L2 (2-acylglycerophosphoethanolamine, n-C16:0) | 2-Acyl-sn-glycero-3-phosphoethanolamine (n-C16:0) + Water → sn-Glycero-3-phosphoethanolamine + proton + Hexadecanoate (n-C16:0) | cytosol | 3.1.1.5 | IG7_RS08300 or IG7_RS22380 | -
Lysophospholipase L2 (2-acylglycerophosphoethanolamine, n-C16:1) | 2-Acyl-sn-glycero-3-phosphoethanolamine (n-C16:1) + Water → sn-Glycero-3-phosphoethanolamine + proton + Hexadecenoate (n-C16:1) | cytosol | 3.1.1.5 | IG7_RS08300 or IG7_RS22380 | -
Lysophospholipase L2 (2-acylglycerophosphoethanolamine, n-C18:0) | 2-Acyl-sn-glycero-3-phosphoethanolamine (n-C18:0) + Water → sn-Glycero-3-phosphoethanolamine + proton + octadecanoate (n-C18:0) | cytosol | 3.1.1.5 | IG7_RS22380 or IG7_RS08300 | -
Lysophospholipase L2 (2-acylglycerophosphoethanolamine, n-C18:1) | 2-Acyl-sn-glycero-3-phosphoethanolamine (n-C18:1) + Water → sn-Glycero-3-phosphoethanolamine + proton + octadecenoate (n-C18:1) | cytosol | 3.1.1.5 | IG7_RS08300 or IG7_RS22380 | -
Lysophospholipase L2 (2-acylglycerophosphoglycerol, n-C12:0) | 2-Acyl-sn-glycero-3-phosphoglycerol (n-C12:0) + Water → laurate + Glycerophosphoglycerol + proton | cytosol | 3.1.1.5 | IG7_RS22380 or IG7_RS08300 | -
Lysophospholipase L2 (2-acylglycerophosphoglycerol, n-C14:0) | 2-Acyl-sn-glycero-3-phosphoglycerol (n-C14:0) + Water → Glycerophosphoglycerol + proton + tetradecanoate (n-C14:0) | cytosol | 3.1.1.5 | IG7_RS08300 or IG7_RS22380 | -
Lysophospholipase L2 (2-acylglycerophosphoglycerol, n-C14:1) | 2-Acyl-sn-glycero-3-phosphoglycerol (n-C14:1) + Water → Glycerophosphoglycerol + proton + tetradecenoate (n-C14:1) | cytosol | 3.1.1.5 | IG7_RS22380 or IG7_RS08300 | -
Lysophospholipase L2 (2-acylglycerophosphoglycerol, n-C16:0) | 2-Acyl-sn-glycero-3-phosphoglycerol (n-C16:0) + Water → Glycerophosphoglycerol + proton + Hexadecanoate (n-C16:0) | cytosol | 3.1.1.5 | IG7_RS08300 or IG7_RS22380 | -
Lysophospholipase L2 (2-acylglycerophosphoglycerol, n-C16:1) | 2-Acyl-sn-glycero-3-phosphoglycerol (n-C16:1) + Water → Glycerophosphoglycerol + proton + Hexadecenoate (n-C16:1) | cytosol | 3.1.1.5 | IG7_RS08300 or IG7_RS22380 | -
Lysophospholipase L2 (2-acylglycerophosphoglycerol, n-C18:0) | 2-Acyl-sn-glycero-3-phosphoglycerol (n-C18:0) + Water → Glycerophosphoglycerol + proton + octadecanoate (n-C18:0) | cytosol | 3.1.1.5 | IG7_RS22380 or IG7_RS08300 | -
Lysophospholipase L2 (2-acylglycerophosphoglycerol, n-C18:1) | 2-Acyl-sn-glycero-3-phosphoglycerol (n-C18:1) + Water → Glycerophosphoglycerol + proton + octadecenoate (n-C18:1) | cytosol | 3.1.1.5 | IG7_RS22380 or IG7_RS08300 | -
CTP:N-methylethanolamine-phosphate cytidylyltransferase | N-methylethanolaminium phosphate(1-) + CTP + proton ⇌ CDP-N-methylethanolamine + Diphosphate | cytosol | - | WP_002009811.1 or IG7_RS00045 | -